One subsystem of Prevotella_stercorea_DSM_18206 (opencobra/cobratoolbox), a genome-scale metabolic model of Leyella stercorea DSM 18206: 50 reactions and 23 genes.

reaction | equation | compartment | EC | gene rule | PMID
adenylate kinase | ATP + AMP <=> 2 ADP | cytosol | 2.7.4.3 | g.23116.CDS.1403 | -
ADPribose diphosphatase | H2O + ADPribose => 2 H+ + AMP + alpha-D-Ribose 5-phosphate | cytosol | 3.6.1.13 | - | -
adenylosuccinate synthase | GTP + L-aspartate(1-) + IMP => 2 H+ + phosphate + GDP + N6-(1,2-Dicarboxyethyl)-AMP | cytosol | 6.3.4.4 | g.23116.CDS.2325 | -
3',5'-bisphosphate nucleotidase | H2O + adenosine 3',5'-bismonophosphate(4-) => phosphate + AMP | cytosol | 3.1.3.7, 3.1.3.97 | - | -
ATPcytidine 5-phosphotransferase | ATP + Cytidine => H+ + ADP + CMP | cytosol | 2.7.1.213, 2.7.1.48 | g.23116.CDS.710 or g.23116.CDS.1084 | -
cytidine kinase (GTP) | GTP + Cytidine => H+ + GDP + CMP | cytosol | 2.7.1.213, 2.7.1.48 | g.23116.CDS.710 or g.23116.CDS.1084 | -
cytidylate kinase (CMP) | ATP + CMP <=> ADP + CDP | cytosol | 2.7.4.14, 2.7.4.25 | g.23116.CDS.323 or g.23116.CDS.1198 | -
nucleoside-diphosphate kinase (ATP:CDP) | ATP + CDP <=> ADP + CTP | cytosol | 2.7.4.6 | g.23116.CDS.1067 | -
ribonucleoside-triphosphate reductase (CTP) | Reduced thioredoxin + CTP => H2O + Oxidized thioredoxin + dCTP | cytosol | 1.17.4.2 | g.23116.CDS.1025 | -
nucleoside-diphosphate kinase (ATP:dCDP) | ATP + dCDP <=> ADP + dCTP | cytosol | 2.7.4.6 | g.23116.CDS.1067 | -
cytidylate kinase (dCMP) | ATP + dCMP <=> ADP + dCDP | cytosol | 2.7.4.13, 2.7.4.14, 2.7.4.25 | g.23116.CDS.323 or g.23116.CDS.1198 | -
deoxyuridine kinase (ATP:Deoxyuridine) | ATP + Deoxyuridine => H+ + ADP + dUMP | cytosol | 2.7.1.145, 2.7.1.21 | g.23116.CDS.1782 | -
thymidylate synthase | dUMP + 5,10-Methylenetetrahydrofolate => 7,8-Dihydrofolate + dTMP | cytosol | 2.1.1.45 | g.23116.CDS.2232 | -
dTMP kinase | ATP + dTMP => ADP + dTDP | cytosol | 2.7.4.12, 2.7.4.13, 2.7.4.9 | - | -
nucleoside-diphosphate kinase (ATP:dTDP) | ATP + dTDP <=> ADP + dTTP | cytosol | 2.7.4.6 | g.23116.CDS.1067 | -
Nucleoside triphosphate pyrophosphorylase (dttp) | H2O + dTTP => H+ + Diphosphate + dTMP | cytosol | 3.6.1.19, 3.6.1.9 | - | -
ATP:dUMP phosphotransferase | ATP + dUMP <=> ADP + dUDP | cytosol | - | g.23116.CDS.918 | -
Nucleoside-diphosphate kinase (ATP:dUDP) | ATP + dUDP <=> ADP + dUTP | cytosol | 2.7.4.6 | g.23116.CDS.1067 | -
deoxyuridine phosphorylase | phosphate + Deoxyuridine <=> 2-Deoxy-D-ribose 1-phosphate + uracil | cytosol | 2.4.2.1, 2.4.2.2, 2.4.2.3 | g.23116.CDS.1888 or g.23116.CDS.752 | -
IMP dehydrogenase | H2O + IMP + NAD+ => H+ + NADH + Xanthosine 5'-phosphate | cytosol | 1.1.1.205 | g.23116.CDS.1027 | -
GMP synthase | H2O + ATP + L-glutamine + Xanthosine 5'-phosphate => 2 H+ + L-glutamate(1-) + AMP + Diphosphate + GMP | cytosol | 6.3.5.2 | g.23116.CDS.1668 | -
guanylate kinase (GMP:ATP) | ATP + GMP <=> ADP + GDP | cytosol | 2.7.4.8 | g.23116.CDS.2450 | -
guanylate kinase (GMPdATP) | GMP + dATP <=> GDP + dADP | cytosol | 2.7.4.8 | g.23116.CDS.2450 | -
Nucleoside-diphosphate kinase (ATP:dADP) | ATP + dADP <=> ADP + dATP | cytosol | 2.7.4.6 | g.23116.CDS.1067 | -
ATP:AMP phosphotransferase Purine metabolism EC:2.7.4.11 | ATP + dAMP(2-) <=> ADP + dADP | cytosol | - | g.23116.CDS.1403 | -
5'-nucleotidase (GMP) | H2O + GMP => phosphate + Guanosine | cytosol | 3.1.3.5 | g.23116.CDS.770 or g.23116.CDS.888 | -
5'-nucleotidase (XMP) | H2O + Xanthosine 5'-phosphate => phosphate + xanthosine | cytosol | 3.1.3.5 | g.23116.CDS.770 or g.23116.CDS.888 | -
purine-nucleoside phosphorylase (Xanthosine) | phosphate + xanthosine <=> Xanthine + alpha-D-Ribose 1-phosphate | cytosol | 2.4.2.-, 2.4.2.1 | g.23116.CDS.1888 or g.23116.CDS.752 | -
purine-nucleoside phosphorylase (Adenosine) | phosphate + Adenosine <=> Adenine + alpha-D-Ribose 1-phosphate | cytosol | 2.4.2.1 | g.23116.CDS.1888 or g.23116.CDS.752 | -
nucleoside-diphosphate kinase (ATP:GDP) | ATP + GDP <=> GTP + ADP | cytosol | 2.7.4.6 | g.23116.CDS.1067 | -
nucleoside-diphosphate kinase (ATP:UDP) | ATP + UDP <=> ADP + UTP | cytosol | 2.7.4.6 | g.23116.CDS.1067 | -
CTP synthase (NH3) | ATP + Ammonium + UTP => 2 H+ + phosphate + ADP + CTP | cytosol | 6.3.4.2 | g.23116.CDS.2294 | -
UTPcytidine 5-phosphotransferase | UTP + Cytidine => H+ + CMP + UDP | cytosol | - | g.23116.CDS.710 or g.23116.CDS.1084 | -
ribonucleoside-triphosphate reductase (UTP) | Reduced thioredoxin + UTP => H2O + Oxidized thioredoxin + dUTP | cytosol | 1.17.4.2 | g.23116.CDS.1025 | -
5'-nucleotidase (AMP) | H2O + AMP => phosphate + Adenosine | cytosol | 3.1.3.5 | g.23116.CDS.770 or g.23116.CDS.888 | -
guanosine-3,5-bis(diphosphate) 3-diphosphatase | H2O + Guanosine 3,5-bis(diphosphate) => Diphosphate + GDP | cytosol | 3.1.7.2 | g.23116.CDS.886 | -
ribonucleoside-triphosphate reductase (ATP) | ATP + Reduced thioredoxin => H2O + Oxidized thioredoxin + dATP | cytosol | 1.17.4.2 | g.23116.CDS.1025 | -
ribonucleoside-triphosphate reductase (GTP) | GTP + Reduced thioredoxin => H2O + Oxidized thioredoxin + dGTP | cytosol | 1.17.4.2 | g.23116.CDS.1025 | -
Nucleoside-diphosphate kinase (ATP:dGDP) | ATP + dGDP <=> ADP + dGTP | cytosol | 2.7.4.6 | g.23116.CDS.1067 | -
Nucleoside triphosphate tripolyhydrolase | H2O + dGTP => triphosphate(5-) + Deoxyguanosine | cytosol | 3.1.5.1 | g.23116.CDS.1968 | -
ATP:deoxyguanosine 5-phosphotransferase Purine metabolism EC:2.7.1.113 | ATP + Deoxyguanosine => H+ + ADP + dGMP | cytosol | - | (g.23116.CDS.2262 or g.23116.CDS.2452) and (g.23116.CDS.2262 or g.23116.CDS.2452) | -
deoxyguanylate kinase (dGMP:ATP) | ATP + dGMP <=> ADP + dGDP | cytosol | 2.7.4.12, 2.7.4.13, 2.7.4.8 | g.23116.CDS.2450 | -
5'-nucleotidase (dGMP) | H2O + dGMP => phosphate + Deoxyguanosine | cytosol | 3.1.3.5, 3.1.3.89 | g.23116.CDS.770 or g.23116.CDS.888 | -
adenylate kinase (Inorganic triphosphate) | AMP + triphosphate(5-) <=> Diphosphate + ADP | cytosol | 2.7.4.3 | g.23116.CDS.1403 | -
thymidine kinase (ATP:thymidine) | ATP + Thymidine => H+ + ADP + dTMP | cytosol | 2.7.1.145, 2.7.1.21 | g.23116.CDS.1782 | -
UMP kinase | ATP + UMP <=> ADP + UDP | cytosol | 2.7.4.14, 2.7.4.22, 2.7.4.4 | g.23116.CDS.918 | -
ITPcytidine 5-phosphotransferase | Cytidine + ITP(3-) => H+ + CMP + IDP(3-) | cytosol | - | g.23116.CDS.323 or g.23116.CDS.1198 | -
nucleoside-diphosphate kinase (ATP:IDP) | ATP + IDP(3-) <=> ADP + ITP(3-) | cytosol | 2.7.4.6 | g.23116.CDS.1067 | -
deoxyadenosine kinase | ATP + 2-deoxyadenosine => H+ + ADP + dAMP(2-) | cytosol | 2.7.1.145, 2.7.1.74, 2.7.1.76 | (g.23116.CDS.2262 or g.23116.CDS.2452) and (g.23116.CDS.2262 or g.23116.CDS.2452) | -
5'-nucleotidase (dAMP) | H2O + dAMP(2-) => phosphate + 2-deoxyadenosine | cytosol | 3.1.3.5, 3.1.3.89 | g.23116.CDS.770 or g.23116.CDS.888 | -

Genes: g.23116.CDS.1403, g.23116.CDS.2325, g.23116.CDS.2294, g.23116.CDS.710, g.23116.CDS.1084, g.23116.CDS.323, g.23116.CDS.1198, g.23116.CDS.2262, g.23116.CDS.2452, g.23116.CDS.2450, g.23116.CDS.1782, g.23116.CDS.1888, g.23116.CDS.752, g.23116.CDS.1668, g.23116.CDS.1027, g.23116.CDS.1067, g.23116.CDS.770, g.23116.CDS.888, g.23116.CDS.1968, g.23116.CDS.886, g.23116.CDS.1025, g.23116.CDS.2232, g.23116.CDS.918

Subsystem: Nucleotide interconversion